Generic genome-scale metabolic model of Homo sapiens (QuantitativeBiology/ai-hackathon-humangem): Glycine, serine and threonine metabolism
Organism: Homo sapiens
60 reactions and 57 genes.

1. ATP:(R)-glycerate 3-phosphotransferase (MAR00457), EC 2.7.1.31
   ATP + glycerate → 3-phospho-D-glycerate + ADP + H+  (cytosol)
   Genes: GLYCTK
   Evidence: PMID 16753811, 216417, 2537226, 6252205

2. 3-Phospho-D-glycerate:NAD+ 2-oxidoreductase (MAR03839), EC 1.1.1.95
   3-phospho-D-glycerate + NAD+ ⇌ 3-phosphonooxypyruvate + H+ + NADH  (cytosol)
   Genes: PHGDH or UBAC2
   Evidence: PMID 14645240

3. 3-Phosphoserine:2-oxoglutarate aminotransferase (MAR03841), EC 2.6.1.52
   3-phosphonooxypyruvate + glutamate ⇌ 3-phosphoserine + AKG  (cytosol)
   Genes: PSAT1
   Evidence: PMID 12633500, 6089514

4. O-phospho-L-serine phosphohydrolase (MAR03843), EC 3.1.3.3
   3-phosphoserine + H2O → Pi + serine  (cytosol)
   Genes: PSPH
   Evidence: PMID 4307821

5. 5,10-Methylenetetrahydrofolate:glycine hydroxymethyltransferase (MAR03845), EC 2.1.2.1
   serine + THF ⇌ 5,10-methylene-THF + glycine + H2O  (cytosol)
   Genes: SHMT1
   Evidence: PMID 10762066, 6821365, 8505317

6. S-Adenosyl-L-methionine:glycine N-methyltransferase (MAR03901), EC 2.1.1.20
   glycine + SAM → H+ + SAH + sarcosine  (cytosol)
   Genes: GNMT
   Evidence: PMID 9597750

7. dimethylglycine dehydrogenase (formaldehyde) (MAR04700), EC 1.5.8.4
   formaldehyde + H+ + NADPH + sarcosine ⇌ dimethylglycine + H2O + NADP+  (cytosol)
   Genes: PDPR or DMGDH

8. L-Arginine:glycine amidinotransferase (MAR04582), EC 2.1.4.1
   arginine + glycine ⇌ guanidinoacetate + ornithine  (cytosol)
   Genes: GATM
   Evidence: PMID 15465786, 9148748

9. Formation of Hexanoyl-Glycine (MAR11555), EC 2.3.1.13
   glycine + hexanoyl-CoA → CoA + H+ + Hexanoyl-Glycine  (cytosol)
   Genes: GLYAT
   Evidence: PMID 500826, 8283379, 22133302, 8725270

10. Formation of Suberyl-Glycine (MAR11562), EC 2.3.1.13
   glycine + suberyl-CoA → CoA + H+ + Suberyl-Glycine  (cytosol)
   Genes: GLYAT
   Evidence: PMID 2775902, 947635

11. L-serine ammonia-lyase (MAR03883), EC 4.3.1.17, 4.3.1.19
   serine → H+ + NH3 + pyruvate  (cytosol)
   Genes: SDS or SDSL or SRR
   Evidence: PMID 4433562

12. L-Serine:pyruvate aminotransferase (MAR04198), EC 2.6.1.51
   pyruvate + serine → alanine + hydroxypyruvate  (cytosol)
   Genes: AGXT
   Evidence: PMID 10347152, 6469715

13. aminoacylase (N-acetyl-L-alanine) (MAR04199), EC 3.5.1.14
   H2O + N-acetyl-L-alanine ⇌ acetate + alanine  (cytosol)
   Genes: ACY1
   Evidence: PMID 9518469

14. gamma-glutamyltransferase (alanine) (MAR04937), EC 2.3.2.2
   alanine + GSH ⇌ cys-gly + gamma-L-glutamyl-L-alanine  (cytosol)
   Genes: GGT5 or GGT1 or GGTLC2 or GGT7 or GGT6 or GGTLC3
   Evidence: PMID 7892271, 7892271, 7892271, 7892271, 7892271, 7892271, 7892271, 7892271, 7892271, 7892271

15. hydroxypyruvate aldose-ketose-isomerase (MAR04466), EC 5.3.1.22
   hydroxypyruvate → 2-hydroxy-3-oxopropanoate  (cytosol)
   Genes: HYI

16. L-serine hydro-lyase (MAR04200), EC 4.3.1.17, 4.3.1.19
   serine → dehydroalanine + H2O  (cytosol)
   Genes: SDS or SDSL or SRR
   Evidence: PMID 4433562

17. 2-aminoacrylate aminohydrolase (MAR03974), EC 4.3.1.17, 4.3.1.19
   dehydroalanine + H2O → H+ + NH3 + pyruvate  (cytosol)
   Genes: SDS or SDSL or SRR
   Evidence: PMID 15618015, 4156834

18. ATP:(R)-glycerate 3-phosphotransferase (MAR00460), EC 2.7.1.31
   ATP + glycerate → 3-phospho-D-glycerate + ADP + H+  (mitochondria)
   Genes: GLYCTK
   Evidence: PMID 16753811, 216417, 2537226, 6252205

19. glycine N-acyltransferase (isobutyrylglycine) (MAR03750), EC 2.3.1.13
   CoA + H+ + isobutyrylglycine ⇌ glycine + isobutyryl-CoA  (mitochondria)
   Genes: GLYAT or GLYATL2
   Evidence: PMID 3707752

20. glycine N-acyltransferase (isovalerylglycine) (MAR03771), EC 2.3.1.13
   CoA + H+ + isovalerylglycine ⇌ glycine + isovaleryl-CoA  (mitochondria)
   Genes: GLYAT or GLYATL2 or GLYATL1
   Evidence: PMID 3707752

21. glycine-N-acyltransferase (3-methylcrotonoylglycine) (MAR03772), EC 2.3.1.13
   3-methylcrotonoylglycine + CoA + H+ ⇌ 3-methylcrotonyl-CoA + glycine  (mitochondria)
   Genes: GLYAT
   Evidence: PMID 657530, 11406611

22. 3-methylbutanoyl-CoA:electron-transfer flavoprotein 2,3-oxidoreductase (MAR03770), EC 1.3.8.4, 1.3.8.5
   3-methylcrotonyl-CoA + FADH2 ⇌ FAD + isovaleryl-CoA  (mitochondria)
   Genes: IVD or ACADSB
   Evidence: PMID 3597357, 9214289

23. glycine N-acyltransferase (2-methylbutyryl-CoA) (MAR03782), EC 2.3.1.13
   2-methylbutyryl-CoA + glycine ⇌ 2-methylbutyrylglycine + CoA + H+  (mitochondria)
   Genes: GLYAT or GLYATL2 or GLYATL1
   Evidence: PMID 3707752

24. Acetyl-CoA:glycine C-acetyltransferase (MAR03847), EC 2.3.1.29
   CoA + L-2-amino-3-oxobutanoic acid ⇌ acetyl-CoA + glycine  (mitochondria)
   Genes: GCAT

25. amino-acid N-acetyltransferase (N-acetyl-L-alanine) (MAR03794), EC 2.3.1.1
   CoA + H+ + N-acetyl-L-alanine ⇌ acetyl-CoA + alanine  (mitochondria)
   Evidence: PMID 12594532, 12459178

26. Acetylation of Glycine (MAR10357)
   acetyl-CoA + glycine → CoA + H+ + Acetyl-Glycine  (mitochondria)
   Evidence: PMID 24816252

27. Acetylation of Threonine (MAR10403)
   acetyl-CoA + threonine → CoA + H+ + Acetyl-Threonine  (mitochondria)
   Evidence: PMID 24816252

28. Acetylation of Homoserine (MAR10444)
   acetyl-CoA + homoserine → CoA + H+ + Acetylhomoserine  (mitochondria)
   Evidence: PMID 24816252

29. L-Alanine:glyoxylate aminotransferase (MAR04788), EC 2.6.1.44
   alanine + glyoxalate → glycine + pyruvate  (mitochondria)
   Genes: AGXT2 or AGXT

30. 5-aminolevulinate synthase (2-amino-3-oxoadipate) (MAR03939), EC 2.3.1.37
   2-amino-3-oxoadipate + CoA ⇌ glycine + succinyl-CoA  (mitochondria)
   Genes: ALAS1 or CPNE7
   Evidence: PMID 7592562

31. succinyl-CoA:glycine C-succinyltransferase (decarboxylating) (MAR04742), EC 2.3.1.37
   glycine + H+ + succinyl-CoA → 5-aminolevulinate + CO2 + CoA  (mitochondria)
   Genes: ALAS1 or ALAS2 or CPNE7
   Evidence: PMID 7592562

32. 5,10-Methylenetetrahydrofolate:glycine hydroxymethyltransferase (MAR04792), EC 2.1.2.1
   5,10-methylene-THF + glycine + H2O ⇌ serine + THF  (mitochondria)
   Genes: SHMT2
   Evidence: PMID 10762066, 6821365, 8505317

33. dihydrolipoyl dehydrogenase (S-aminomethyldihydrolipoamide) (MAR08434), EC 1.8.1.4, 2.1.2.10
   THF + [protein]-N6-(S-aminomethyldihydrolipoyl)lysine → [protein]-N6-(dihydrolipoyl)lysine + 5,10-methylene-THF + H+ + NH3  (mitochondria)
   Genes: GCSH and AMT
   Evidence: PMID 24798336

34. dihydrolipoyl dehydrogenase ([protein]-N6-(lipoyl)lysine) (MAR08433), EC 1.8.1.4, 2.1.2.10
   [protein]-N6-(lipoyl)lysine + glycine + H+ → CO2 + [protein]-N6-(S-aminomethyldihydrolipoyl)lysine  (mitochondria)
   Genes: GCSH and GLDC
   Evidence: PMID 24798336

35. Formation of Propionyl-Glycine (MAR11502), EC 2.3.1.13
   glycine + propanoyl-CoA ⇌ CoA + H+ + Propionyl-Glycine  (mitochondria)
   Genes: GLYAT
   Note: https://www.springer.com/gp/book/9789400957800

36. Formation of Tiglylglycine (MAR11509), EC 2.3.1.13
   glycine + tiglyl-CoA ⇌ CoA + H+ + Tiglyl Glycine  (mitochondria)
   Genes: GLYAT
   Note: https://www.springer.com/gp/book/9789400957800

37. short-chain 2-methylacyl-CoA dehydrogenase (methacrylyl-CoA) (MAR03752), EC 1.3.8.5, 1.3.8.1
   FADH2 + methacrylyl-CoA ⇌ FAD + isobutyryl-CoA  (mitochondria)
   Genes: ACAD8 or ACADS or ACADSB
   Evidence: PMID 12855692, 6401712, 6874697, 3597357

38. (S)-2-methylbutanoyl-CoA:acceptor 2,3-oxidoreductase (MAR03784), EC 1.3.8.5, 1.3.8.1
   2-methylbutyryl-CoA + FAD ⇌ FADH2 + tiglyl-CoA  (mitochondria)
   Genes: ACAD8 or ACADS or ACADSB
   Evidence: PMID 6401712

39. sarcosine:oxygen oxidoreductase (demethylating) (MAR03849), EC 1.5.3.1, 1.5.8.3
   FAD + H2O + sarcosine → FADH2 + formaldehyde + glycine  (peroxisome)
   Genes: SARDH or PIPOX

40. glycine:oxygen oxidoreductase (deaminating) (MAR04789), EC 1.4.3.3
   FAD + glycine + H2O → FADH2 + glyoxalate + H+ + NH3  (peroxisome)
   Genes: DAO

41. L-Alanine:glyoxylate aminotransferase (MAR04791), EC 2.6.1.44
   alanine + glyoxalate → glycine + pyruvate  (peroxisome)
   Genes: AGXT

42. L-Serine:pyruvate aminotransferase (MAR04467), EC 2.6.1.51
   pyruvate + serine → alanine + hydroxypyruvate  (peroxisome)
   Genes: AGXT

43. aminoacetone:oxygen oxidoreductase(deaminating) (MAR03852), EC 1.4.3.21
   aminoacetone + H2O + O2 → H+ + H2O2 + methylglyoxal + NH3  (cytosol)
   Genes: AOC3

44. (R)-Lactaldehyde:NAD+ oxidoreductase (MAR03856), EC 1.1.1.79, 1.1.1.81
   H+ + methylglyoxal + NADH → D-lactaldehyde + NAD+  (cytosol)

45. L-2-amino-3-oxobutanoic acid decarboxylation (MAR03860)
   H+ + L-2-amino-3-oxobutanoic acid → aminoacetone + CO2  (mitochondria)

46. creatine kinase (creatine) (MAR04584), EC 2.7.3.2
   ATP + creatine ⇌ ADP + creatine-phosphate + H+  (cytosol)
   Genes: CKM or CKMT2 or CKB or CKMT1A or CKMT1B

47. Trimethylaminoacetate:L-homosysteine S-methyltransferase (MAR04699), EC 2.1.1.5
   betaine + homocysteine → dimethylglycine + methionine  (cytosol)
   Genes: BHMT2 or BHMT

48. Dihydrolipoamide:NAD+ oxidoreductase (MAR06409), EC 1.8.1.4, 2.1.2.10
   H+ + lipoamide + NADH ⇌ dihydrolipoamide + NAD+  (mitochondria)
   Genes: DLD
   Evidence: PMID 2643922

49. dimethylglycine dehydrogenase (dimethylglycine) (MAR08439), EC 1.5.8.4
   dimethylglycine + FAD + H2O → FADH2 + formaldehyde + sarcosine  (mitochondria)
   Genes: DMGDH

50. choline dehydrogenase (choline) (MAR08441), EC 1.1.99.1
   choline + ubiquinone → betaine aldehyde + ubiquinol  (mitochondria)
   Genes: CHDH
   Evidence: PMID 1218095, 9630673, 34428349

51. p-cumic alcohol:NAD+ oxidoreductase (MAR08440), EC 1.2.1.8
   betaine aldehyde + H2O + NAD+ → betaine + 2 H+ + NADH  (mitochondria)
   Genes: ALDH7A1

52. ATP:L-homoserine O-phosphotransferase (MAR09718), EC 2.7.1.39
   ATP + homoserine → ADP + H+ + O-phospho-L-homoserine  (cytosol)

53. O-phospho-L-homoserine phosphate-lyase (adding water (MAR09486), EC 4.2.3.1
   H2O + O-phospho-L-homoserine → Pi + threonine  (cytosol)
   Genes: THNSL1

54. L-threonine acetaldehyde-lyase (glycine-forming) (MAR04284)
   threonine → acetaldehyde + glycine  (cytosol)

55. L-threonine ammonia-lyase (2-oxobutanoate-forming) (MAR04348), EC 4.3.1.19
   threonine → 2-oxobutyrate + H+ + NH3  (cytosol)
   Genes: SDS or SDSL

56. 2-oxobutyrate oxidation (MAR08442)
   2-oxobutyrate + CoA + NAD+ → CO2 + NADH + propanoyl-CoA  (cytosol)

57. Tetrahydrofolate:L-glutamate gamma-ligase (ADP-forming) (MAR05392), EC 6.3.2.17
   6 ATP + 6 glutamate + THF → 6 ADP + 6 H+ + 6 Pi + THF-hexaglutamate  (cytosol)
   Genes: FPGS
   Evidence: PMID 16859665, 2645826, 2695555, 7027025, 7142207

58. tetrahydropteroyl-poly-gamma-glutamate gamma-glutamylhydrolase (MAR05393), EC 3.4.19.9
   6 H2O + THF-hexaglutamate → 6 glutamate + THF  (cytosol)
   Genes: GGH
   Evidence: PMID 12909365, 16859665, 17171578

59. glycolate:NADP+ oxidoreductase (MAR07702), EC 1.1.1.79, 1.1.1.81
   glyoxalate + H+ + NADPH ⇌ glycolate + NADP+  (cytosol)
   Genes: GRHPR

60. glycolate:oxygen 2-oxidoreductase (MAR07703), EC 1.1.3.15
   glycolate + O2 → glyoxalate + H2O2  (cytosol)
   Genes: HAO1

Genes: GLYCTK, GLYAT, GLYATL2, ACAD8, ACADS, ACADSB, IVD, GLYATL1, PHGDH, UBAC2, PSAT1, PSPH, SHMT1, GCAT, SARDH, PIPOX, AOC3, SDS, SDSL, SRR, GNMT, ALAS1, CPNE7, AGXT, ACY1, HYI, GATM, CKM, CKMT2, CKB, CKMT1A, CKMT1B, BHMT2, BHMT, PDPR, DMGDH, ALAS2, AGXT2, DAO, SHMT2, GGT5, GGT1, GGTLC2, GGT7, GGT6, GGTLC3, FPGS, GGH, DLD, GRHPR, HAO1, GCSH, GLDC, AMT, ALDH7A1, CHDH, THNSL1